proanthocyanidins biosynthesis from flavanols in an organism or community that the file does not name
Subsystem of GCF_000203855.3_ASM20385v3_genomic (zimmmermann-kogadeeva-group/GEMsembler), a genome-scale metabolic model of an organism or community that the file does not name. It holds 3 reactions and 1 gene.

1. (2R,3S)-catechin:NADP+ 4-oxidoreductase, EC 1.17.1.3
   H+ + NADPH + Resivit -> H2O + NADP + Cianidanol  (cytosol)
   Genes: NC_004567.2_2380419_2381897

2. (2R,3S)-catechin:NADP+ 4-oxidoreductase, EC 1.17.1.3
   H+ + NADPH + Leucodelphinidin -> H2O + NADP + (+)-Gallocatechin  (cytosol)
   Genes: NC_004567.2_2380419_2381897

3. (2R,3S)-catechin:NADP+ 4-oxidoreductase, EC 1.17.1.3
   H+ + NADPH + cis-3,4-Leucopelargonidin -> H2O + NADP + Afzelechin  (cytosol)
   Genes: NC_004567.2_2380419_2381897